Amino sugar and nucleotide sugar metabolism in Synechococcus sp. (strain CC9311)
Subsystem of Path2Models BMID000000140655, a genome-scale metabolic model of Synechococcus sp. (strain CC9311). It holds 39 reactions and 57 genes.
The model assigns no subsystems; reactions are grouped by the KEGG pathway of their KEGG reaction, so a group may be only a fragment of its pathway. Arrows are two-way because the pipeline did not curate directions.

1. GDP-L-fucose:NADP+ 4-oxidoreductase (3,5-epimerizing) (MNXR2597_i), EC 1.1.1.271
   H(+) + GDP-4-dehydro-6-deoxy-alpha-D-mannose(2-) + NADPH <=> GDP-beta-L-fucose(2-) + NADP(+)  (intracellular)
   Genes: sync_0145 or MetaCyc_GIVP_145_MONOMER

2. UDP-N-acetylmuramate:NADP+ oxidoreductase (MNXR55988_i), EC 1.1.1.158
   H(+) + UDP-N-acetyl-3-O-(1-carboxylatovinyl)-alpha-D-glucosamine + NADPH <=> NADP(+) + UDP-N-acetyl-alpha-D-muramate  (intracellular)
   Genes: sync_0027 or MetaCyc_GIVP_27_MONOMER

3. UDP-N-acetylmuramate:NADP+ oxidoreductase (MNXR56251_i), EC 1.1.1.158
   H(+) + NADH(2-) + UDP-N-acetyl-3-O-(1-carboxylatovinyl)-alpha-D-glucosamine <=> UDP-N-acetyl-alpha-D-muramate + NAD(+)  (intracellular)
   Genes: sync_0027

4. UDP-glucose:NAD+ 6-oxidoreductase (MNXR24865_i), EC 1.1.1.22
   H2O + UDP-D-glucose(2-) + 2 NAD(+) <=> 3 H(+) + 2 NADH(2-) + UDP-alpha-D-glucuronate(3-)  (intracellular)
   Genes: sync_0233 or MetaCyc_GIVP_233_MONOMER

5. UDP-glucuronate 4-epimerase (MNXR5459_i), EC 5.1.3.6
   UDP-alpha-D-galacturonate <=> UDP-alpha-D-glucuronate(3-)  (intracellular)
   Genes: sync_0234

6. GDP-mannose 4,6-hydro-lyase (GDP-4-dehydro-6-deoxy-D-mannose-forming) (MNXR2783_i), EC 4.2.1.47
   H2O + GDP-4-dehydro-6-deoxy-alpha-D-mannose(2-) <=> GDP-alpha-D-mannose  (intracellular)
   Genes: sync_0146 or MetaCyc_GIVP_146_MONOMER

7. GTP:alpha-D-mannose-1-phosphate guanylyltransferase (MNXR3412_i), EC 2.7.7.13
   H(+) + GTP + alpha-D-mannose 1-phosphate(2-) <=> diphosphate(3-) + GDP-alpha-D-mannose  (intracellular)
   Genes: sync_0160 or sync_2617 or MetaCyc_GIVP_160_MONOMER

8. GDP:D-mannose-1-phosphate guanylyltransferase (MNXR55693_i), EC 2.7.7.22
   H(+) + GDP-alpha-D-mannose + phosphate <=> H(+) + GDP(2-) + alpha-D-mannose 1-phosphate(2-)  (intracellular)
   Genes: sync_0160 or sync_2617 or MetaCyc_GIVP_160_MONOMER

9. D-mannose 6-phosphate 1,6-phosphomutase (MNXR4351_i), EC 5.4.2.8
   alpha-D-mannose 1-phosphate(2-) <=> D-mannopyranose 6-phosphate(2-)  (intracellular)
   Genes: MetaCyc_GIVP_273_MONOMER

10. D-mannose-6-phosphate aldose-ketose-isomerase (MNXR35641_i), EC 5.3.1.8
   beta-D-fructofuranose 6-phosphate(2-) <=> D-mannopyranose 6-phosphate(2-)  (intracellular)
   Genes: sync_1052 or MetaCyc_GIVP_1052_MONOMER

11. ATP:alpha-D-glucose-1-phosphate adenylyltransferase (MNXR33815_i), EC 2.7.7.27
   H(+) + ATP + alpha-D-glucose 1-phosphate(2-) <=> diphosphate(3-) + ADP-D-glucose  (intracellular)
   Genes: sync_1687 or MetaCyc_GIVP_1687_MONOMER

12. UTP:N-acetyl-alpha-D-glucosamine-1-phosphate uridylyltransferase (MNXR5200_i), EC 2.7.7.23
   H(+) + diphosphate(3-) + UDP-N-acetyl-alpha-D-glucosamine(2-) <=> H(+) + UTP (3-) + N-acetyl-alpha-D-glucosamine 1-phosphate(2-)  (intracellular)
   Genes: sync_1533 or MetaCyc_GIVP_1533_MONOMER

13. Acetyl-CoA:D-glucosamine-1-phosphate N-acetyltransferase (MNXR2417_i), EC 2.3.1.157
   H(+) + CoA + N-acetyl-alpha-D-glucosamine 1-phosphate(2-) <=> acetyl-CoA(4-) + alpha-D-glucosamine 1-phosphate(1-)  (intracellular)
   Genes: sync_1533 or MetaCyc_GIVP_1533_MONOMER

14. acetyl-CoA:D-glucosamine-6-phosphate N-acetyltransferase (MNXR375_i), EC 2.3.1.4
   H(+) + CoA + N-acetyl-D-glucosamine 6-phosphate <=> acetyl-CoA(4-) + 2-ammonio-2-deoxy-D-glucopyranose 6-phosphate(1-)  (intracellular)
   Genes: sync_2639

15. L-glutamine:D-fructose-6-phosphate isomerase (deaminating) (MNXR37162_i), EC 2.6.1.16
   L-glutamine zwitterion + beta-D-fructofuranose 6-phosphate(2-) <=> 2-ammonio-2-deoxy-D-glucopyranose 6-phosphate(1-) + L-glutamate  (intracellular)
   Genes: sync_0134 or sync_2246 or MetaCyc_GIVP_134_MONOMER

16. D-glucosamine-6-phosphate aminohydrolase (ketol isomerizing) (MNXR37125_i), EC 3.5.99.6
   H2O + 2-ammonio-2-deoxy-D-glucopyranose 6-phosphate(1-) <=> NH4(+) + beta-D-fructofuranose 6-phosphate(2-)  (intracellular)
   Genes: sync_2246 or sync_0134 or MetaCyc_GIVP_2246_MONOMER

17. alpha-D-Glucose 6-phosphate ketol-isomerase (MNXR35757_i), EC 5.3.1.9
   beta-D-fructofuranose 6-phosphate(2-) <=> alpha-D-glucose 6-phosphate(2-)  (intracellular)
   Genes: sync_1376 or MetaCyc_GIVP_1376_MONOMER

18. alpha-D-Glucose 1-phosphate 1,6-phosphomutase (MNXR34277_i), EC 5.4.2.10, 5.4.2.2, 5.4.2.5, 5.4.2.6, 5.4.2.8
   alpha-D-glucose 6-phosphate(2-) <=> alpha-D-glucose 1-phosphate(2-)  (intracellular)
   Genes: sync_2500 or MetaCyc_GIVP_2500_MONOMER

19. UDP-glucose:alpha-D-galactose-1-phosphate uridylyltransferase (MNXR56013_i), EC 2.7.7.12
   alpha-D-galactose 1-phosphate(2-) + UDP-D-glucose(2-) <=> alpha-D-glucose 1-phosphate(2-) + UDP-alpha-D-galactose  (intracellular)

20. UTP:alpha-D-glucose-1-phosphate uridylyltransferase (MNXR37123_i), EC 2.7.7.9
   H(+) + diphosphate(3-) + UDP-D-glucose(2-) <=> H(+) + UTP (3-) + alpha-D-glucose 1-phosphate(2-)  (intracellular)
   Genes: MetaCyc_GIVP_2617_MONOMER

21. UDP-glucose 4-epimerase (MNXR55998_i), EC 5.1.3.2
   UDP-D-glucose(2-) <=> UDP-alpha-D-galactose  (intracellular)
   Genes: sync_0231 or MetaCyc_GIVP_231_MONOMER

22. ATP:alpha-D-glucose 6-phosphotransferase (MNXR14890_i), EC 2.7.1.1, 2.7.1.2
   H(+) + alpha-D-glucose 6-phosphate(2-) + ADP <=> ATP + alpha-D-glucose  (intracellular)
   Genes: sync_1868 or sync_1879

23. Polyphosphate:D-glucose 6-phosphotransferase (MNXR14977_i), EC 2.7.1.63
   an oligophosphate + alpha-D-glucose <=> an oligophosphate + alpha-D-glucose 6-phosphate(2-)  (intracellular)
   Genes: sync_1868 or sync_1879

24. ATP:D-fructose 6-phosphotransferase (MNXR35952_i), EC 2.7.1.1, 2.7.1.4
   H(+) + ADP + beta-D-fructofuranose 6-phosphate(2-) <=> beta-D-fructofuranose + ATP  (intracellular)
   Genes: sync_0103 or sync_2024 or MetaCyc_GIVP_103_MONOMER or MetaCyc_GIVP_2024_MONOMER

25. N-Acetyl-D-glucosamine-6-phosphate amidohydrolase (MNXR542_i), EC 3.5.1.25
   H2O + N-acetyl-D-glucosamine 6-phosphate <=> acetate + 2-ammonio-2-deoxy-D-glucopyranose 6-phosphate(1-)  (intracellular)
   Genes: sync_2639 or MetaCyc_GIVP_2639_MONOMER

26. D-Glucosamine 1-phosphate 1,6-phosphomutase (MNXR4183_i), EC 5.4.2.10, 5.4.2.2
   alpha-D-glucosamine 1-phosphate(1-) <=> 2-ammonio-2-deoxy-D-glucopyranose 6-phosphate(1-)  (intracellular)
   Genes: sync_0325 or MetaCyc_GIVP_325_MONOMER

27. N-Acetyl-D-glucosamine 1-phosphate 1,6-phosphomutase (MNXR377_i), EC 5.4.2.3
   N-acetyl-D-glucosamine 6-phosphate <=> N-acetyl-alpha-D-glucosamine 1-phosphate(2-)  (intracellular)
   Genes: MetaCyc_GIVP_325_MONOMER

28. CTP:N-acetylneuraminate cytidylyltransferase (MNXR1223_i), EC 2.7.7.43
   H(+) + diphosphate(3-) + CMP-N-acetyl-beta-neuraminate <=> N-acetylneuraminate + CTP(3-)  (intracellular)
   Genes: sync_0170 or sync_0182

29. phosphoenolpyruvate:N-acetyl-D-mannosamine C-(1-carboxyvinyl)transferase (phosphate-hydrolysing, 2-carboxy-2-oxoethyl-forming) (MNXR59284_i), EC 2.5.1.56, 4.1.3.19
   H2O + N-acetyl-alpha-D-mannosamine + phosphoenolpyruvate <=> N-acetylneuraminate + phosphate  (intracellular)
   Genes: sync_0174

30. CTP:N-glycoloylneuraminate cytidylyltransferase (MNXR15600_i), EC 2.7.7.43
   H(+) + diphosphate(3-) + CMP-N-glycoloyl-beta-neuraminate(2-) <=> N-glycoloylneuraminate + CTP(3-)  (intracellular)
   Genes: sync_0170 or sync_0182

31. UDP-N-acetyl-D-glucosamine 2-epimerase (MNXR55977_i), EC 3.2.1.-, 3.2.1.183, 5.1.3.14
   H2O + UDP-N-acetyl-alpha-D-glucosamine(2-) <=> H(+) + UDP + N-acetyl-alpha-D-mannosamine  (intracellular)
   Genes: sync_0169 or sync_2159

32. ATP:N-acyl-D-mannosamine 6-phosphotransferase (MNXR55039_i), EC 2.7.1.59, 2.7.1.60
   H(+) + N-acetyl-D-mannosamine-6-phosphate + ADP <=> ATP + N-acetyl-alpha-D-mannosamine  (intracellular)
   Genes: MetaCyc_GIVP_1879_MONOMER

33. UDP-6-sulfo-6-deoxyglucose sulfohydrolase (MNXR56706_i), EC 3.13.1.1
   H2O + UDP-alpha-D-6-sulfoquinovose <=> UDP-D-glucose(2-) + HSO(3)(-)  (intracellular)
   Genes: sync_0053

34. UDP-N-acetyl-D-glucosamine 2-epimerase (MNXR55976_i), EC 5.1.3.14
   UDP-N-acetyl-alpha-D-glucosamine(2-) <=> UDP-N-acetyl-alpha-D-mannosamine  (intracellular)
   Genes: sync_0169 or sync_2159 or MetaCyc_GIVP_169_MONOMER or MetaCyc_GIVP_2159_MONOMER

35. Phosphoenolpyruvate:UDP-N-acetyl-D-glucosamine 1-carboxyvinyl-transferase (MNXR55980_i), EC 2.5.1.7
   UDP-N-acetyl-alpha-D-glucosamine(2-) + phosphoenolpyruvate <=> UDP-N-acetyl-3-O-(1-carboxylatovinyl)-alpha-D-glucosamine + phosphate  (intracellular)
   Genes: sync_0746 or MetaCyc_GIVP_746_MONOMER

36. N-Acetyl-D-glucosamine 6-phosphate 2-epimerase (MNXR55038_i), EC 5.1.3.9
   N-acetyl-D-glucosamine 6-phosphate <=> N-acetyl-D-mannosamine-6-phosphate  (intracellular)
   Genes: sync_2133 or MetaCyc_GIVP_2133_MONOMER

37. phosphoenolpyruvate:N-acetyl-D-mannosamine-6-phosphate C-(1-carboxyvinyl)transferase (phosphate-hydrolysing, 2-carboxy-2-oxoethyl-forming) (MNXR54955_i), EC 2.5.1.56, 2.5.1.57
   N-acetyl-D-mannosamine-6-phosphate + H2O + phosphoenolpyruvate <=> N-acetylneuraminate-9-phosphate + phosphate  (intracellular)
   Genes: sync_0174

38. N-acetylmuramate 6-phosphate hydro-lyase (N-acetyl-D-glucosamine 6-phosphate forming) (MNXR393_i), EC 4.2.1.126
   (R)-lactate + N-acetyl-D-glucosamine 6-phosphate <=> N-acetyl-beta-muramate 6-phosphate + H2O  (intracellular)
   Genes: sync_1386 or MetaCyc_GIVP_1386_MONOMER

39. chitobiose N-acetylglucosaminohydrolase (MNXR5635_i), EC 3.2.1.52
   N,N'-diacetylchitobiose + H2O <=> 2 N-acetyl-D-glucosamine  (intracellular)
   Genes: sync_2563 or MetaCyc_GIVP_2563_MONOMER